Nucleotide interconversion in Staphylococcus aureus subsp aureus H19
Subsystem of AGORA2 Staphylococcus aureus subsp aureus H19, a genome-scale metabolic model of Staphylococcus aureus subsp aureus H19, version 2.01. It holds 67 reactions and 30 genes.

1. 2,3-Cyclic UMP 3-nucleotidohydrolase (23PDE2), EC 3.1.4.16
   2,3-cyclic UMP(1-) + H2O => 3-UMP(2-) + H+  (cytosol)
   Genes: SAUG_RS13125 or SAUG_RS09100

2. 2,3-Cyclic CMP 3-nucleotidohydrolase (23PDE4), EC 3.1.4.16
   2,3-Cyclic CMP + H2O => 3-cmp + H+  (cytosol)
   Genes: SAUG_RS09100 or SAUG_RS13125

3. 2,3-Cyclic AMP 3-nucleotidohydrolase (23PDE7), EC 3.1.4.16
   2,3-Cyclic AMP + H2O => 3-AMP(2-) + H+  (cytosol)
   Genes: SAUG_RS13125 or SAUG_RS09100

4. 2,3-Cyclic GMP 3-nucleotidohydrolase (23PDE9), EC 3.1.4.16
   2,3-Cyclic GMP + H2O => 3-GMP + H+  (cytosol)
   Genes: SAUG_RS09100 or SAUG_RS13125

5. Adenylate Kinase (ADK1), EC 2.7.4.3
   AMP + ATP <=> 2 ADP  (cytosol)
   Genes: 585155.3.766_17.peg

6. adenylate kinase (Inorganic triphosphate) (ADK2), EC 2.7.4.3
   AMP + triphosphate(5-) <=> ADP + Diphosphate  (cytosol)
   Genes: SAUG_RS06080

7. Adentylate Kinase (GTP) (ADK3), EC 2.7.4.10, 2.7.4.4
   AMP + GTP <=> ADP + GDP  (cytosol)
   Genes: 585155.3.766_17.peg

8. Adenylate Cyclase (ADNCYC), EC 4.6.1.1
   ATP => 3,5-cyclic AMP(1-) + Diphosphate  (cytosol)
   Genes: SAUG_RS13025 or SAUG_RS13025

9. ADPribose Diphosphatase (ADPRDP), EC 3.6.1.13
   ADPribose + H2O => AMP + 2 H+ + alpha-D-Ribose 5-phosphate  (cytosol)
   Genes: SAUG_RS15655

10. 3, 5-Bisphosphate Nucleotidase (BPNT), EC 3.1.3.7, 3.1.3.97
   H2O + adenosine 3,5-bismonophosphate(4-) => AMP + phosphate  (cytosol)

11. ATPcytidine 5-Phosphotransferase (CYTDK1), EC 2.7.1.213, 2.7.1.48
   ATP + Cytidine => ADP + CMP + H+  (cytosol)
   Genes: SAUG_RS16235

12. cytidine kinase (GTP) (CYTDK2), EC 2.7.1.213, 2.7.1.48
   Cytidine + GTP => CMP + GDP + H+  (cytosol)
   Genes: SAUG_RS16235

13. Cytidylate Kinase (CMP) (CYTK1), EC 2.7.4.14, 2.7.4.25
   ATP + CMP <=> ADP + CDP  (cytosol)
   Genes: SAUG_RS15535

14. adenylate kinase (CTP) (ADK5)
   AMP + CTP <=> ADP + CDP  (cytosol)
   Genes: 585155.3.766_17.peg

15. Nucleoside-Diphosphate Kinase (ATP:CDP) (NDPK3), EC 2.7.4.6
   ATP + CDP <=> ADP + CTP  (cytosol)
   Genes: SAUG_RS15475

16. ribonucleoside-triphosphate reductase (CTP) (RNTR3), EC 1.17.4.2
   CTP + Reduced thioredoxin => dCTP + H2O + Oxidized thioredoxin  (cytosol)
   Genes: SAUG_RS08125

17. adenylate kinase (dCTP) (ADK8)
   AMP + dCTP <=> ADP + dCDP  (cytosol)
   Genes: 585155.3.766_17.peg

18. Cytidylate Kinase (dCMP) (CYTK2), EC 2.7.4.13, 2.7.4.14, 2.7.4.25
   ATP + dCMP <=> ADP + dCDP  (cytosol)
   Genes: SAUG_RS15535

19. Nucleoside-Diphosphate Kinase (ATP:dCDP) (NDPK7), EC 2.7.4.6
   ATP + dCDP <=> ADP + dCTP  (cytosol)
   Genes: SAUG_RS15475

20. Ribonucleoside-Diphosphate Reductase (CDP) (RNDR3), EC 1.17.4.1
   CDP + Reduced thioredoxin => dCDP + H2O + Oxidized thioredoxin  (cytosol)
   Genes: SAUG_RS12090 and SAUG_RS12095 and SAUG_RS12100

21. Deoxyuridine Kinase (ATP:Deoxyuridine) (DURIK1), EC 2.7.1.145, 2.7.1.21
   ATP + Deoxyuridine => ADP + dUMP + H+  (cytosol)
   Genes: SAUG_RS19540

22. Thymidylate Synthase (TMDS), EC 2.1.1.45
   dUMP + 5,10-Methylenetetrahydrofolate => 7,8-Dihydrofolate + dTMP  (cytosol)
   Genes: 585155.3.1638_20.peg

23. DTMP Kinase (DTMPK), EC 2.7.4.12, 2.7.4.13, 2.7.4.9
   ATP + dTMP => ADP + dTDP  (cytosol)
   Genes: SAUG_RS10720

24. adenylate kinase (dTTP) (ADK10)
   AMP + dTTP <=> ADP + dTDP  (cytosol)
   Genes: 585155.3.766_17.peg

25. Nucleoside-Diphosphate Kinase (ATP:dTDP) (NDPK4), EC 2.7.4.6
   ATP + dTDP <=> ADP + dTTP  (cytosol)
   Genes: SAUG_RS15475

26. Deoxyuridine Phosphorylase (DURIPP), EC 2.4.2.1, 2.4.2.2, 2.4.2.3, 2.4.2.4
   Deoxyuridine + phosphate <=> 2-Deoxy-D-ribose 1-phosphate + uracil  (cytosol)
   Genes: (SAUG_RS19640 or SAUG_RS09060) or SAUG_RS19630

27. Inosine hydrolase (INSH), EC 3.2.2.8
   H2O + Inosine => Hypoxanthine + D-ribose  (cytosol)
   Genes: SAUG_RS09555

28. Nucleoside-Diphosphate Kinase (ATP:GDP) (NDPK1), EC 2.7.4.6
   ATP + GDP <=> ADP + GTP  (cytosol)
   Genes: SAUG_RS15475

29. Nucleoside-Diphosphate Kinase (ATP:UDP) (NDPK2), EC 2.7.4.6
   ATP + UDP <=> ADP + UTP  (cytosol)
   Genes: 585155.3.1683_16.peg

30. CTP Synthase (NH3) (CTPS1), EC 6.3.4.2
   ATP + Ammonium + UTP => ADP + CTP + 2 H+ + phosphate  (cytosol)
   Genes: SAUG_RS19580

31. UTPcytidine 5-phosphotransferase (CYTDK4), EC 2.7.1.48
   Cytidine + UTP => CMP + H+ + UDP  (cytosol)
   Genes: SAUG_RS16235

32. ribonucleoside-triphosphate reductase (UTP) (RNTR4), EC 1.17.4.2
   Reduced thioredoxin + UTP => dUTP + H2O + Oxidized thioredoxin  (cytosol)
   Genes: SAUG_RS08125

33. adenylate kinase (dUTP) (ADK11)
   AMP + dUTP <=> ADP + dUDP  (cytosol)
   Genes: 585155.3.766_17.peg

34. Nucleoside-Diphosphate Kinase (ATP:dUDP) (NDPK6), EC 2.7.4.6
   ATP + dUDP <=> ADP + dUTP  (cytosol)
   Genes: SAUG_RS15475

35. Uridine triphosphate:AMP phosphotransferase (UTPATPT), EC 2.7.4.10
   AMP + UTP <=> ADP + UDP  (cytosol)
   Genes: 585155.3.766_17.peg

36. 5-Nucleotidase (AMP) (NTD7), EC 3.1.3.5
   AMP + H2O => Adenosine + phosphate  (cytosol)
   Genes: SAUG_RS08735

37. Purine-Nucleoside Phosphorylase (Adenosine) (PUNP1), EC 2.4.2.1
   Adenosine + phosphate <=> Adenine + alpha-D-Ribose 1-phosphate  (cytosol)
   Genes: SAUG_RS19640 or SAUG_RS09060

38. Purine-Nucleoside Phosphorylase (Xanthosine) (PUNP7), EC 2.4.2.-, 2.4.2.1
   phosphate + xanthosine <=> alpha-D-Ribose 1-phosphate + Xanthine  (cytosol)
   Genes: SAUG_RS19640 or SAUG_RS09060

39. Ribonucleoside-Diphosphate Reductase (ADP) (RNDR1), EC 1.17.4.1
   ADP + Reduced thioredoxin => dADP + H2O + Oxidized thioredoxin  (cytosol)
   Genes: SAUG_RS12090 and SAUG_RS12095 and SAUG_RS12100

40. adenylate kinase (dATP) (ADK7)
   AMP + dATP <=> ADP + dADP  (cytosol)
   Genes: 585155.3.766_17.peg

41. guanylate kinase (GMPdATP) (GK2), EC 2.7.4.8
   dATP + GMP <=> dADP + GDP  (cytosol)
   Genes: SAUG_RS14070

42. Nucleoside-Diphosphate Kinase (ATP:dADP) (NDPK8), EC 2.7.4.6
   ATP + dADP <=> ADP + dATP  (cytosol)
   Genes: SAUG_RS15475

43. ATP:AMP Phosphotransferase Ec:2.7.4.11 (r0345)
   ATP + dAMP(2-) <=> ADP + dADP  (cytosol)
   Genes: SAUG_RS06080

44. Ribonucleoside-Diphosphate Reductase (GDP) (RNDR2), EC 1.17.4.1
   GDP + Reduced thioredoxin => dGDP + H2O + Oxidized thioredoxin  (cytosol)
   Genes: SAUG_RS12090 and SAUG_RS12100 and SAUG_RS12095

45. adenylate kinase (dGTP) (ADK9)
   AMP + dGTP <=> ADP + dGDP  (cytosol)
   Genes: 585155.3.766_17.peg

46. Deoxyguanylate Kinase (dGMP:ATP) (DGK1), EC 2.7.4.12, 2.7.4.13, 2.7.4.8
   ATP + dGMP <=> ADP + dGDP  (cytosol)
   Genes: SAUG_RS14070

47. Nucleoside-Diphosphate Kinase (ATP:dGDP) (NDPK5), EC 2.7.4.6
   ATP + dGDP <=> ADP + dGTP  (cytosol)
   Genes: SAUG_RS15475

48. Ribonucleoside-Diphosphate Reductase (UDP) (RNDR4), EC 1.17.4.1
   Reduced thioredoxin + UDP => dUDP + H2O + Oxidized thioredoxin  (cytosol)
   Genes: SAUG_RS12095 and SAUG_RS12100 and SAUG_RS12090

49. ribonucleoside-triphosphate reductase (ATP) (RNTR1), EC 1.17.4.2
   ATP + Reduced thioredoxin => dATP + H2O + Oxidized thioredoxin  (cytosol)
   Genes: SAUG_RS08125

50. ribonucleoside-triphosphate reductase (GTP) (RNTR2), EC 1.17.4.2
   GTP + Reduced thioredoxin => dGTP + H2O + Oxidized thioredoxin  (cytosol)
   Genes: SAUG_RS08125

51. Thymidine Kinase (ATP:Thymidine) (TMDK1), EC 2.7.1.145, 2.7.1.21
   ATP + Thymidine => ADP + dTMP + H+  (cytosol)
   Genes: SAUG_RS19540

52. uridylate kinase (UMP) (URIDK1), EC 2.7.4.22
   ATP + UMP => ADP + UDP  (cytosol)

53. Adenylosuccinate Synthase (ADSS), EC 6.3.4.4
   L-aspartate + GTP + IMP => N6-(1,2-Dicarboxyethyl)-AMP + GDP + 2 H+ + phosphate  (cytosol)
   Genes: 585155.3.287.peg

54. ITPcytidine 5-phosphotransferase (CYTDK3), EC 2.7.4.14
   Cytidine + ITP(3-) => CMP + H+ + IDP(3-)  (cytosol)
   Genes: SAUG_RS15535

55. Nucleoside-Diphosphate Kinase (ATP:IDP) (NDPK9), EC 2.7.4.6
   ATP + IDP(3-) <=> ADP + ITP(3-)  (cytosol)
   Genes: SAUG_RS15475

56. Deoxyadenosine Kinase (DADNK), EC 2.7.1.145, 2.7.1.74, 2.7.1.76
   ATP + 2-deoxyadenosine => ADP + dAMP(2-) + H+  (cytosol)
   Genes: (SAUG_RS11165 or SAUG_RS11170) and (SAUG_RS11165 or SAUG_RS11170)

57. 5-Nucleotidase (dAMP) (NTD6), EC 3.1.3.5, 3.1.3.89
   dAMP(2-) + H2O => 2-deoxyadenosine + phosphate  (cytosol)
   Genes: SAUG_RS08735

58. Guanylate Kinase (GMP:ATP) (GK1), EC 2.7.4.8
   ATP + GMP <=> ADP + GDP  (cytosol)
   Genes: SAUG_RS14070

59. GMP Reductase (GMPR), EC 1.7.1.7
   GMP + 2 H+ + NADPH => IMP + NADP+ + Ammonium  (cytosol)
   Genes: 585155.3.1525.peg

60. IMP Dehydrogenase (IMPD), EC 1.1.1.205
   H2O + IMP + NAD+ => H+ + NADH + Xanthosine 5-phosphate  (cytosol)
   Genes: 585155.3.628_19.peg

61. GMP Synthase (GMPS2), EC 6.3.5.2
   ATP + L-glutamine + H2O + Xanthosine 5-phosphate => AMP + L-glutamate + GMP + 2 H+ + Diphosphate  (cytosol)
   Genes: 585155.3.627_17.peg

62. 5-Nucleotidase (GMP) (NTD9), EC 3.1.3.5
   GMP + H2O => Guanosine + phosphate  (cytosol)
   Genes: SAUG_RS08735

63. Guanosine ribohydrolase (GNNUC), EC 3.2.2.1
   Guanosine + H2O => Guanine + D-ribose  (cytosol)
   Genes: SAUG_RS09555

64. 5-Nucleotidase (XMP) (NTD10), EC 3.1.3.5
   H2O + Xanthosine 5-phosphate => phosphate + xanthosine  (cytosol)
   Genes: SAUG_RS08735

65. Xanthosine hydrolase (XTSNH), EC 3.2.2.8
   H2O + xanthosine => D-ribose + Xanthine  (cytosol)
   Genes: SAUG_RS09555

66. 5-Nucleotidase (dGMP) (NTD8), EC 3.1.3.5, 3.1.3.89
   dGMP + H2O => Deoxyguanosine + phosphate  (cytosol)
   Genes: SAUG_RS08735

67. ATP:Deoxyguanosine 5-Phosphotransferase (r0456), EC 2.7.1.113
   ATP + Deoxyguanosine => ADP + dGMP + H+  (cytosol)
   Genes: (SAUG_RS11170 or SAUG_RS11165) and (SAUG_RS11170 or SAUG_RS11165)

Genes: SAUG_RS13125, SAUG_RS09100, 585155.3.766_17.peg, SAUG_RS06080, SAUG_RS13025, SAUG_RS15655, 585155.3.287.peg, SAUG_RS19580, SAUG_RS16235, SAUG_RS15535, SAUG_RS11165, SAUG_RS11170, SAUG_RS14070, SAUG_RS10720, SAUG_RS19540, SAUG_RS19640, SAUG_RS09060, SAUG_RS19630, 585155.3.1525.peg, 585155.3.627_17.peg, SAUG_RS09555, 585155.3.628_19.peg, SAUG_RS15475, 585155.3.1683_16.peg, SAUG_RS08735, SAUG_RS12090, SAUG_RS12095, SAUG_RS12100, SAUG_RS08125, 585155.3.1638_20.peg